AGORA 1.03 Streptococcus agalactiae A909: Squalene and cholesterol synthesis
Organism: Streptococcus agalactiae A909
6 reactions and 7 genes.

- 2 H+ + Hydroxymethylglutaryl-CoA + 2 NADH -> CoA + (R)-mevalonate + 2 NAD+ in the cytosol. Hydroxymethylglutaryl CoA reductase (ir), encoded by g.352.peg.705.
- ATP + (R)-mevalonate -> (R)-5-phosphonatomevalonate(3-) + ADP + H+ in the cytosol. Mevalonate Kinase (ATP) Cytosol, encoded by g.352.peg.30 or g.352.peg.520.
- (R)-5-phosphonatomevalonate(3-) + ATP -> (R)-5-Diphosphomevalonate + ADP in the cytosol. Phosphomevalonate Kinase, Cytosol, encoded by g.352.peg.857.
- (R)-5-Diphosphomevalonate + ATP -> ADP + CO2 + Isopentenyl diphosphate + phosphate in the cytosol. Diphosphomevalonate Decarboxylase, Cytosol, encoded by g.352.peg.926.
- Isopentenyl diphosphate <-> Dimethylallyl diphosphate in the cytosol. Isopentenyl-Diphosphate D-Isomerase (EC 5.3.3.2), encoded by g.352.peg.671.
- CoA + H+ + Hydroxymethylglutaryl-CoA <-> Acetoacetyl-CoA + Acetyl-CoA + H2O in the cytosol. Hydroxymethylglutaryl CoA synthase (EC 2.3.3.10), encoded by g.352.peg.940.